iCre1355_mixo (pramotec/GSMN_chlamy): Tyrosine metabolism
Organism: Chlamydomonas reinhardtii
7 reactions and 9 genes.

reaction | equation | compartment | EC | gene rule | PMID
L-tyrosine:2-oxoglutarate aminotransferase | L-Tyrosine + 2-Oxoglutarate <=> 3-(4-Hydroxyphenyl)pyruvate + L-Glutamate | cytosol | - | Cre02.g097900.t1.2 or Cre09.g387726.t1.1 or Cre02.g147302.t1.1 | -
3-(4-Hydroxyphenyl)pyruvate keto-enol-isomerase | 3-(4-Hydroxyphenyl)pyruvate <=> 2-Hydroxy-3-(4-hydroxyphenyl)propenoate | cytosol | 5.3.2.1, 5.3.2.6 | Cre17.g700100.t1.1 | -
p-hydroxyphenylpyruvate dioxygenase | 3-(4-Hydroxyphenyl)pyruvate + O2 => Homogentisate + CO2 | cytosol | - | Cre09.g398993.t1.1 or Cre09.g399030.t1.1 | -
homogentisate 1,2-dioxygenase | Homogentisate + O2 => 4-Maleylacetoacetate + H+ | cytosol | - | Cre02.g091200.t1.1 | -
maleylacetoacetate isomerase | 4-Maleylacetoacetate => 4-Fumarylacetoacetate | cytosol | - | Cre11.g467690.t1.1 | -
fumarylacetoacetase | 4-Fumarylacetoacetate + H2O => Acetoacetate + Fumarate + H+ | cytosol | - | Cre17.g732802.t1.1 | -
maleylacetoacetate isomerase, nucleus | 4-Maleylacetoacetate => 4-Fumarylacetoacetate | nucleus | 5.2.1.2 | Cre11.g467690.t1.1 | -

Genes: Cre17.g700100.t1.1, Cre02.g097900.t1.2, Cre09.g387726.t1.1, Cre02.g147302.t1.1, Cre17.g732802.t1.1, Cre02.g091200.t1.1, Cre09.g398993.t1.1, Cre09.g399030.t1.1, Cre11.g467690.t1.1